One subsystem of Escherichia coli W3110 SEED model (ModelSEED/ProjectNotebooks), a genome-scale metabolic model of Escherichia coli str. K-12 substr. W3110: 5 reactions and 4 genes.

reaction | equation | compartment | EC | gene rule | PMID
ATP:L-glutamate 5-phosphotransferase | ATP + L-Glutamate + H+ <-> ADP + L-Glutamyl 5-phosphate | cytosol | 2.7.2.11 | peg.231 | -
L-Glutamate-5-semialdehyde:NADP+ 5-oxidoreductase (phosphorylationg) | NADPH + L-Glutamyl 5-phosphate -> NADP + Phosphate + L-Glutamate5-semialdehyde | cytosol | 1.2.1.41 | peg.232 | -
L-Proline:NAD+ 5-oxidoreductase | NAD + L-Proline <-> NADH + H+ + 1-Pyrroline-5-carboxylate | cytosol | 1.5.1.2 | peg.373 | -
L-Proline:NADP+ 5-oxidoreductase | NADP + L-Proline <-> NADPH + H+ + 1-Pyrroline-5-carboxylate | cytosol | 1.5.1.2 | peg.373 | -
L-Glutamate:NADP+ oxidoreductase (deaminating) | H2O + NADP + L-Glutamate <-> NADPH + NH3 + 2-Oxoglutarate + H+ | cytosol | 1.4.1.3 | peg.1716 | -

Subsystem: Proline Synthesis